# De Novo Triacylglycerol Biosynthesis TG(20:1(11Z)/20:5(5Z,8Z,11Z,14Z,17Z)/22:5(7Z,10Z,13Z,16Z,19Z)) (SMP0076422, PW077438)

Organism: Bos taurus
Category: Metabolite Pathway / Metabolic
Propagated by homology from SMP0022960

## Summary
A triglyceride (TG, triacylglycerol, TAG, or triacylglyceride) is an ester derived from glycerol and three fatty acids. Triglycerides are the main constituents of body fat in humans and other animals, as well as vegetable fat. They are also present in the blood to enable the bidirectional transference of adipose fat and blood glucose from the liver, and are a major component of human skin oils (Wikipedia). De novo biosynthesis of triglycerides is also known as the phosphatidic acid pathway, and it is mainly associated with the liver and adipose tissue. All membrane-localized enzymes are coloured dark green in the image. First, dihydroxyacetone phosphate (or glycerone phosphate) from glycolysis is used by the cytosolic enzyme glycerol-3-phosphate dehydrogenase [NAD(+)] to synthesize sn-glycerol 3-phosphate. Second, the mitochondrial outer membrane enzyme glycerol-3-phosphate acyltransferase esterifies an acyl-group to the sn-1 position of sn-glycerol 3-phosphate to form 1-acyl-sn-glycerol 3-phosphate (lysophosphatidic acid or LPA). The next three steps are localized to the endoplasmic reticulum membrane. The enzyme 1-acyl-sn-glycerol-3-phosphate acyltransferase converts LPA into phosphatidic acid (1,2-diacyl-sn-glycerol 3-phosphate) by esterifying an acyl-group to the sn-2 position of the glycerol backbone. Next, magnesium-dependent phosphatidate phosphatase catalyzes the conversion of phosphatidic acid into diacylglycerol. Last, the enzyme diacylglycerol O-acyltransferase synthesizes triacylglycerol from diacylglycerol and a fatty acyl-CoA.

## Steps
1. NADH + Dihydroxyacetone phosphate + Hydrogen Ion => NAD + Glycerol 3-phosphate; enzyme: Glycerol-3-phosphate dehydrogenase [NAD(+)], cytoplasmic (GPD1)
2. Gondoyl-CoA + Glycerol 3-phosphate => Coenzyme A + LPA(20:1(11Z)/0:0); enzyme: Dihydroxyacetone phosphate acyltransferase (GNPAT)
3. Transport: LPA(20:1(11Z)/0:0) [Mitochondrial Outer Membrane] => LPA(20:1(11Z)/0:0) [Endoplasmic Reticulum Membrane]
4. Eicosapentaenoyl-CoA + LPA(20:1(11Z)/0:0) => Coenzyme A + PA(20:1(11Z)/20:5(5Z,8Z,11Z,14Z,17Z)); enzyme: 1-acyl-sn-glycerol-3-phosphate acyltransferase alpha (AGPAT1)
5. Water + PA(20:1(11Z)/20:5(5Z,8Z,11Z,14Z,17Z)) => DG(20:1(11Z)/20:5(5Z,8Z,11Z,14Z,17Z)/0:0) + Phosphate; enzyme: Lipin 1 (LPIN1)
6. Clupanodonoyl-CoA + DG(20:1(11Z)/20:5(5Z,8Z,11Z,14Z,17Z)/0:0) => TG(20:1(11Z)/20:5(5Z,8Z,11Z,14Z,17Z)/22:5(7Z,10Z,13Z,16Z,19Z)) + Coenzyme A; enzyme: Diacylglycerol O-acyltransferase 1 (DGAT1)

## Linked pathways
Glycolysis via Dihydroxyacetone phosphate

## Proteins
Glycerol-3-phosphate dehydrogenase [NAD(+)], cytoplasmic (GPD1, Q5EA88); Dihydroxyacetone phosphate acyltransferase (GNPAT, A4IF87); Lipin 1 (LPIN1, E1BPE8); Diacylglycerol O-acyltransferase 1 (DGAT1, Q8MK44); 1-acyl-sn-glycerol-3-phosphate acyltransferase alpha (AGPAT1, Q95JH2)

## Metabolites
Clupanodonoyl-CoA; Coenzyme A; DG(20:1(11Z)/20:5(5Z,8Z,11Z,14Z,17Z)/0:0); Dihydroxyacetone phosphate; Eicosapentaenoyl-CoA; Glycerol 3-phosphate; Gondoyl-CoA; Hydrogen Ion; LPA(20:1(11Z)/0:0); NAD; NADH; PA(20:1(11Z)/20:5(5Z,8Z,11Z,14Z,17Z)); Phosphate; TG(20:1(11Z)/20:5(5Z,8Z,11Z,14Z,17Z)/22:5(7Z,10Z,13Z,16Z,19Z)); Water

## References
PMID 8944226, PMID 16305752, PMID 11860120, PMID 19393038, PMID 11827942, PMID 12077321